One subsystem of Path2Models BMID000000140427, a genome-scale metabolic model of Escherichia coli (strain K12 / W3110 / ATCC 27325 / DSM 5911): 19 reactions and 17 genes.
The model assigns no subsystems; reactions are grouped by the KEGG pathway of their KEGG reaction, so a group may be only a fragment of its pathway. Arrows are two-way because the pipeline did not curate directions.

1. L-aspartate:oxygen oxidoreductase, EC 1.4.3.16
   H(+) + hydrogen peroxide + Iminoaspartate <-> dioxygen + L-aspartate(1-)  (intracellular)
   Genes: Y75_p2527
   KEGG R00481

2. L-aspartate:NADP+ oxidoreductase (deaminating), EC 1.4.1.21
   H(+) + H(+) + Iminoaspartate + NADPH <-> L-aspartate(1-) + NADP(+)  (intracellular)
   Genes: Y75_p2527
   KEGG R07407

3. L-aspartate:NAD+ oxidoreductase (deaminating), EC 1.4.1.21
   H(+) + H(+) + NADH(2-) + Iminoaspartate <-> L-aspartate(1-) + NAD(+)  (intracellular)
   Genes: Y75_p2527
   KEGG R07410

4. deamido-NAD+:ammonia ligase (AMP-forming), EC 6.3.1.5, 6.3.5.1
   H(+) + diphosphate(3-) + AMP + NAD(+) <-> NH4(+) + ATP + deamido-NAD(2-)  (intracellular)
   Genes: Y75_p1715
   KEGG R00189

5. Deamino-NAD+ nucleotidohydrolase, EC 3.6.1.22, 3.6.1.9
   H2O + deamido-NAD(2-) <-> 2 H(+) + AMP + nicotinate beta-D-ribonucleotide  (intracellular)
   Genes: Y75_p3200
   KEGG R03004

6. Nicotinate-nucleotide:pyrophosphate phosphoribosyltransferase (carboxylating), EC 2.4.2.19
   2 H(+) + 5-phosphoribosyl diphosphate + quinolinate(2-) <-> diphosphate(3-) + CO(2) + nicotinate beta-D-ribonucleotide  (intracellular)
   Genes: Y75_p0106
   KEGG R03348

7. Nicotinate D-ribonucleotide phosphohydrolase, EC 3.1.3.5
   nicotinate beta-D-ribonucleotide + H2O <-> beta-D-ribosylnicotinate + phosphate  (intracellular)
   Genes: Y75_p0467 or Y75_p2257 or Y75_p2682 or Y75_p4257
   KEGG R03346

8. Nicotinate D-ribonucleoside:orthophosphate ribosyltransferase, EC 2.4.2.1
   H(+) + nicotinate + alpha-D-ribose 1-phosphate(2-) <-> beta-D-ribosylnicotinate + phosphate  (intracellular)
   Genes: Y75_p4268
   KEGG R02295

9. ATP:nicotinamide-nucleotide adenylyltransferase, EC 2.7.7.1, 2.7.7.18
   H(+) + nicotinate beta-D-ribonucleotide + ATP <-> diphosphate(3-) + deamido-NAD(2-)  (intracellular)
   Genes: Y75_p0629
   KEGG R03005

10. Deamido-NAD+:L-glutamine amido-ligase (AMP-forming), EC 6.3.1.5, 6.3.5.1
   H2O + ATP + deamido-NAD(2-) + L-glutamine zwitterion <-> H(+) + diphosphate(3-) + AMP + NAD(+) + L-glutamate  (intracellular)
   Genes: Y75_p1715
   KEGG R00257

11. NAD+ phosphohydrolase, EC 3.6.1.22, 3.6.1.9, 6.5.1.2
   H2O + NAD(+) <-> 2 H(+) + AMP + beta-nicotinamide D-ribonucleotide  (intracellular)
   Genes: Y75_p3200
   KEGG R00103

12. ATP:nicotinamide-nucleotide adenylyltransferase, EC 2.7.7.1, 2.7.7.18
   H(+) + ATP + beta-nicotinamide D-ribonucleotide <-> diphosphate(3-) + NAD(+)  (intracellular)
   Genes: Y75_p0629
   KEGG R00137

13. ATP:NAD+ 2'-phosphotransferase, EC 2.7.1.23
   H(+) + NADP(+) + ADP <-> ATP + NAD(+)  (intracellular)
   Genes: Y75_p2562 or Y75_p1578 or Y75_p1579 or Y75_p3226
   KEGG R00104

14. NADPH:NAD+ oxidoreductase, EC 1.6.1.1, 1.6.1.2
   NADPH + NAD(+) <-> NADH(2-) + NADP(+)  (intracellular)
   Genes: Y75_p3226 or Y75_p1578 or Y75_p1579 or Y75_p2562
   KEGG R00112

15. Nicotinate D-ribonucleotide:diphosphate phosphoribosyltransferase, EC 2.4.2.11
   H(+) + nicotinate + 5-phosphoribosyl diphosphate <-> diphosphate(3-) + nicotinate beta-D-ribonucleotide  (intracellular)
   Genes: Y75_p0903
   KEGG R01724

16. Nicotinamide ribonucleotide phosphohydrolase, EC 3.1.3.5
   H2O + beta-nicotinamide D-ribonucleotide <-> beta-nicotinamide D-riboside + phosphate  (intracellular)
   Genes: Y75_p0467 or Y75_p2257 or Y75_p2682 or Y75_p4257
   KEGG R02323

17. N-Ribosylnicotinamide:orthophosphate ribosyltransferase, EC 2.4.2.1
   H(+) + nicotinamide + alpha-D-ribose 1-phosphate(2-) <-> beta-nicotinamide D-riboside + phosphate  (intracellular)
   Genes: Y75_p4268
   KEGG R02294

18. Nicotinamide amidohydrolase, EC 3.5.1.19
   H2O + nicotinamide <-> NH4(+) + nicotinate  (intracellular)
   Genes: Y75_p1743
   KEGG R01268

19. glycerone phosphate:iminosuccinate alkyltransferase (cyclizing), EC 2.5.1.72
   Iminoaspartate + glycerone phosphate <-> 2 H2O + quinolinate(2-) + phosphate  (intracellular)
   Genes: Y75_p0723
   KEGG R04292

Genes: Y75_p3200, Y75_p2527, Y75_p0723, Y75_p0106, Y75_p0467, Y75_p2257, Y75_p2682, Y75_p4257, Y75_p4268, Y75_p0629, Y75_p1715, Y75_p0903, Y75_p1743, Y75_p2562, Y75_p1578, Y75_p1579, Y75_p3226

Subsystem: Nicotinate and nicotinamide metabolism